Organism: Saccharomyces cerevisiae S288C
Source: YMDB

## Proteins
Probable 1-acyl-sn-glycerol-3-phosphate acyltransferase (SLC1, YDL052C, P33333); Glycerol-3-phosphate O-acyltransferase 1 (GPT1, YBL011W, P32784); Glycerol-3-phosphate O-acyltransferase 2 (GPT2, YKR067W, P36148); Lysophospholipid acyltransferase (ALE1, YOR175C, Q08548); CDP-diacylglycerol--glycerol-3-phosphate 3-phosphatidyltransferase (PGS1, YCL004W, P25578); Phosphatidate cytidylyltransferase (CDS1, YBR029C, P38221); Cardiolipin synthase (CRD1, YDL142C, Q07560); Lipase 5 (TGL5, YOR081C, Q12043); Lipase 4 (TGL4, YKR089C, P36165); Phosphatidylglycerophosphatase GEP4, mitochondrial (GEP4, YHR100C, P38812); Taz1p (N1NWI7); Cld1p (N1P9W4); Mitochondrial distribution and morphology protein 35 (MDM35, YKL053C-A, O60200); Mitochondrial distribution and morphology protein 10 (MDM10, YAL010C, P18409); Maintenance of mitochondrial morphology protein 1 (MMM1, YLL006W, P41800); Mitochondrial distribution and morphology protein 34 (MDM34, YGL219C, P53083); Phosphatidate cytidylyltransferase, mitochondrial (TAM41, YGR046W, P53230); Protein UPS1, mitochondrial (UPS1, YLR193C, Q05776); Lysophosphatidic acid:oleoyl-CoA acyltransferase 1 (LOA1, YPR139C, Q06508); Mitochondrial distribution and morphology protein 12 (MDM12, YOL009C, Q92328)

## Metabolites
Coenzyme A; Glycerol 3-phosphate; Pyrophosphate; LPA(16:0/0:0); Cytidine triphosphate; Palmityl-CoA; Dihydroxyacetone phosphate; Cytidine monophosphate; NADPH; NADP; hexadec-2-enoyl-CoA; palmitoyl-CoA; hydron; water; phosphate; PA(16:0/16:1(9Z)); CL(12:0/12:0/18:1(11Z)/20:1(13Z)); 1-MLCL(0:0/16:0/16:0/16:0); 2-MLCL(16:0/16:0/16:0/0:0); CDP-DG(12:0/12:0); CDP-DG(18:1(11Z)/20:1(13Z)); PA(12:0/12:0); PG(12:0/12:0); Glycerone phosphate; PGP(12:0/12:0)

## Reactions of these enzymes among the pathway's metabolites
1. PA(12:0/12:0) + Hydrogen Ion + Cytidine triphosphate => Pyrophosphate + CDP-DG(12:0/12:0); enzyme: Phosphatidate cytidylyltransferase (CDS1), Phosphatidate cytidylyltransferase, mitochondrial (TAM41)
2. CDP-DG(12:0/12:0) + Glycerol 3-phosphate => PGP(12:0/12:0) + Hydrogen Ion + Cytidine monophosphate; enzyme: CDP-diacylglycerol--glycerol-3-phosphate 3-phosphatidyltransferase (PGS1)
3. PGP(12:0/12:0) + Water => Phosphate + PG(12:0/12:0); enzyme: Phosphatidylglycerophosphatase GEP4, mitochondrial (GEP4)
4. PG(12:0/12:0) + CDP-DG(18:1(11Z)/20:1(13Z)) => Cytidine monophosphate + Hydrogen Ion + CL(12:0/12:0/18:1(11Z)/20:1(13Z)); enzyme: Cardiolipin synthase (CRD1)
5. CL(12:0/12:0/18:1(11Z)/20:1(13Z)) => 1-MLCL(0:0/16:0/16:0/16:0); enzyme: Cld1p (N1P9W4)
6. 2-MLCL(16:0/16:0/16:0/0:0) => CL(12:0/12:0/18:1(11Z)/20:1(13Z)); enzyme: Taz1p (N1NWI7)

Pathway: Cardiolipin Biosynthesis CL(12:0/12:0/18:1(11Z)/20:1(13Z)) (PW006022)